Zeatin biosynthesis in Bdellovibrio bacteriovorus str. Tiberius
Subsystem of Path2Models BMID000000142320, a genome-scale metabolic model of Bdellovibrio bacteriovorus str. Tiberius. It holds 1 reaction and 1 gene.
The model assigns no subsystems; reactions are grouped by the KEGG pathway of their KEGG reaction, so a group may be only a fragment of its pathway. Arrows are two-way because the pipeline did not curate directions.

reaction | equation | compartment | EC | gene rule | PMID
MNXR59223_i: delta2-isopentenyl-diphosphate:tRNA isopentenyltransferase | Dimethylallyl diphosphate + polynucleotide <-> diphosphate(3-) + tRNA containing 6-isopentenyladenosine | intracellular | 2.5.1.75, 2.5.1.8 | Bdt_1559 | -